One carbon pool by folate - Bifidobacterium longum NCC2705
KEGG pathway blo00670
Organism: Bifidobacterium longum NCC2705 (Prokaryotes > Bacteria > Actinomycetota > Bifidobacterium)
The steps and any description are KEGG's general ones. This genome's genes are matched to them by orthology.
Class: Metabolism > Metabolism of cofactors and vitamins

C1-unit interconversion, prokaryotes (module M00140, complete in this genome):
1) Tetrahydrofolate <=> 5,10-Methylenetetrahydrofolate. 5,10-Methylenetetrahydrofolate + Glycine + H2O <=> Tetrahydrofolate + L-Serine (R00945, EC 2.1.2.1). Catalysed by glycine hydroxymethyltransferase: glyA (BL1035).
2) 5,10-Methylenetetrahydrofolate <=> 5,10-Methenyltetrahydrofolate. 5,10-Methylenetetrahydrofolate + NADP+ <=> 5,10-Methenyltetrahydrofolate + NADPH (R01220, EC 1.5.1.5). Catalysed by methylenetetrahydrofolate dehydrogenase (NADP+) / methenyltetrahydrofolate cyclohydrolase: folD (BL0993).
3) 5,10-Methenyltetrahydrofolate <=> 10-Formyltetrahydrofolate. 5,10-Methenyltetrahydrofolate + H2O <=> 10-Formyltetrahydrofolate + H+ (R01655, EC 3.5.4.9). Catalysed by methylenetetrahydrofolate dehydrogenase (NADP+) / methenyltetrahydrofolate cyclohydrolase: folD.
4) 10-Formyltetrahydrofolate <=> Tetrahydrofolate. Tetrahydrofolate + Formate + ATP <=> ADP + Orthophosphate + 10-Formyltetrahydrofolate (R00943, EC 6.3.4.3). Catalysed by formate--tetrahydrofolate ligase: fhs (BL0478).

Methionine degradation (module M00035, complete in this genome):
1) L-Methionine => S-Adenosyl-L-methionine. Orthophosphate + Diphosphate + S-Adenosyl-L-methionine <=> ATP + L-Methionine + H2O (R00177, EC 2.5.1.6). Catalysed by S-adenosylmethionine synthetase: metK (BL1786).
2) S-Adenosyl-L-methionine => S-Adenosyl-L-homocysteine. S-Adenosyl-L-methionine + DNA cytosine <=> S-Adenosyl-L-homocysteine + 5-Methylcytosine in DNA (R04858, EC 2.1.1.37). Catalysed by DNA (cytosine-5)-methyltransferase 1: BL0564, BL1473.
3) S-Adenosyl-L-homocysteine => L-Homocysteine. S-Adenosyl-L-homocysteine + H2O <=> Adenosine + L-Homocysteine (R00192, EC 3.13.2.1). Catalysed by adenosylhomocysteinase: ahcY (BL1115).
4) L-Serine + L-Homocysteine => L-Cystathionine. L-Serine + L-Homocysteine <=> L-Cystathionine + H2O (R01290, EC 4.2.1.22). Catalysed by cystathionine beta-synthase: cbsSV (BL1156).

Further reactions:
5,10-Methylenetetrahydrofolate <=> Dihydrofolate. dUMP + 5,10-Methylenetetrahydrofolate <=> Dihydrofolate + dTMP (R02101, EC 2.1.1.45). Catalysed by thymidylate synthase: thyA (BL1665).
Dihydrofolate <=> Tetrahydrofolate. Tetrahydrofolate + NAD+ <=> Dihydrofolate + NADH + H+ (R00936, EC 1.5.1.3). Catalysed by dihydrofolate reductase: dfrA (BL1666).
Dihydrofolate <=> Tetrahydrofolate. Tetrahydrofolate + NADP+ <=> Dihydrofolate + NADPH + H+ (R00939, EC 1.5.1.3). Catalysed by dihydrofolate reductase: dfrA.
5,10-Methylenetetrahydrofolate => 5-Methyltetrahydrofolate. 5-Methyltetrahydrofolate + NAD+ <=> 5,10-Methylenetetrahydrofolate + NADH + H+ (R07168, EC 1.5.1.54). Catalysed by methylenetetrahydrofolate reductase (NADH): metF (BL0797).
Folinic acid => 5,10-Methenyltetrahydrofolate. ATP + Folinic acid + H+ <=> ADP + Orthophosphate + 5,10-Methenyltetrahydrofolate (R02301, EC 6.3.3.2). Catalysed by 5-formyltetrahydrofolate cyclo-ligase: BL1555.
10-Formyltetrahydrofolate <=> Tetrahydrofolate. 10-Formyltetrahydrofolate + 1-(5'-Phosphoribosyl)-5-amino-4-imidazolecarboxamide <=> Tetrahydrofolate + 1-(5'-Phosphoribosyl)-5-formamido-4-imidazolecarboxamide (R04560, EC 2.1.2.3). Catalysed by phosphoribosylaminoimidazolecarboxamide formyltransferase / IMP cyclohydrolase: purH (BL0735).
Folate => Tetrahydrofolate. Tetrahydrofolate + 2 NAD+ <=> Folate + 2 NADH + 2 H+ (R00937, EC 1.5.1.3). Catalysed by dihydrofolate reductase: dfrA.
Folate => Tetrahydrofolate. Tetrahydrofolate + 2 NADP+ <=> Folate + 2 NADPH + 2 H+ (R00940, EC 1.5.1.3). Catalysed by dihydrofolate reductase: dfrA.
Folate <=> Dihydrofolate. Dihydrofolate + NAD+ <=> Folate + NADH + H+ (R02235, EC 1.5.1.3). Catalysed by dihydrofolate reductase: dfrA.
Folate <=> Dihydrofolate. Dihydrofolate + NADP+ <=> Folate + NADPH + H+ (R02236, EC 1.5.1.3). Catalysed by dihydrofolate reductase: dfrA.

Other genes on the map:
pdhD (BL1074): dihydrolipoamide dehydrogenase [K00382; EC 1.8.1.4]
gcvH (BL1221): glycine cleavage system H protein [K02437]

Modules complete in this genome:
Methionine degradation (M00035)
C1-unit interconversion, prokaryotes (M00140)
